One subsystem of SRR9275163.asm1 (Gibbons-Lab/2021_microbiome_course_data), a genome-scale metabolic model of an organism or community that the file does not name: 4 reactions and 2 genes.
The model file names no subsystems; reactions are grouped by the subsystem or pathway that their identifiers have in BiGG, VMH, KEGG or MetaCyc, so a group may be only a fragment of its pathway.

1. Selenate adenylyltransferase, EC 2.7.7.4
   ATP + H+ + Selenate => Adenylylselenate + Diphosphate  (cytosol)

2. Adenylyl-selenate kinase, EC 2.7.1.25
   Adenylylselenate + ATP => 3'-Phosphoadenylylselenate + ADP + H+  (cytosol)

3. O3-Acetyl-L-serine acetate-lyase (adding hydrogen sulfide), cytosol, EC 2.5.1.47
   O-Acetyl-L-serine + Selenide => Acetate + Selenocysteine  (cytosol)
   Genes: k141_58_15

4. Selenocysteine lyase (nadph)
   NADPH + Selenocysteine => L-Alanine + NADP+ + Selenide  (cytosol)
   Genes: k141_8_76

Genes: k141_58_15, k141_8_76

Subsystem: Selenoamino acid metabolism